Purine and Pyrimidine Biosynthesis in Bifidobacterium bifidum NCIMB 41171
Subsystem of Bifidobacterium bifidum NCIMB 41171 (cgj-tang/MAMBO_MCMC_run), a genome-scale metabolic model of Bifidobacterium bifidum NCIMB 41171. It holds 22 reactions and 30 genes.
The model file names no subsystems; reactions are grouped by the subsystem or pathway that their identifiers have in BiGG, VMH, KEGG or MetaCyc, so a group may be only a fragment of its pathway.

1. adenylosuccinate synthase (ADSS), EC 6.3.4.4
   L-aspartate(1-) + GTP + IMP => N6-(1,2-Dicarboxyethyl)-AMP + GDP + 2 H+ + phosphate  (cytosol)
   Genes: 398513.5.peg.823 [g49]

2. adenylsuccinate lyase (ADSL1r), EC 4.3.2.2
   N6-(1,2-Dicarboxyethyl)-AMP <=> AMP + Fumarate  (cytosol)
   Genes: 398513.5.peg.63 [g48]

3. adenylosuccinate lyase (ADSL2r), EC 4.3.2.2
   (S)-2-[5-Amino-1-(5-phospho-D-ribosyl)imidazole-4-carboxamido]succinate <=> 5-Amino-1-(5-Phospho-D-ribosyl)imidazole-4-carboxamide + Fumarate  (cytosol)
   Genes: 398513.5.peg.63 [g48]

4. phosphoribosylaminoimidazolecarboxamide formyltransferase (AICART), EC 2.1.2.3
   10-Formyltetrahydrofolate + 5-Amino-1-(5-Phospho-D-ribosyl)imidazole-4-carboxamide <=> 5-Formamido-1-(5-phospho-D-ribosyl)imidazole-4-carboxamide + 5,6,7,8-Tetrahydrofolate  (cytosol)
   Genes: 398513.5.peg.430 [g60]

5. IMP cyclohydrolase (IMPC), EC 3.5.4.10
   H2O + IMP <=> 5-Formamido-1-(5-phospho-D-ribosyl)imidazole-4-carboxamide  (cytosol)
   Genes: 398513.5.peg.430 [g60]

6. Fumarate dependent DHORD (DHORDfum), EC 1.3.98.1
   (S)-dihydroorotate + Fumarate => Orotate + Succinate  (cytosol)
   Genes: 398513.5.peg.1064 [g152] or 398513.5.peg.886 [g153]

7. aspartate carbamoyltransferase (ASPCT), EC 2.1.3.2
   L-aspartate(1-) + Carbamoyl phosphate => N-Carbamoyl-L-aspartate + H+ + phosphate  (cytosol)
   Genes: 398513.5.peg.373 [g83]

8. dihydroorotase (DHORTS), EC 3.5.2.3
   (S)-dihydroorotate + H2O <=> N-Carbamoyl-L-aspartate + H+  (cytosol)
   Genes: 398513.5.peg.375 [g154]

9. CTP synthase (glutamine) (CTPS2), EC 6.3.4.2
   ATP + L-glutamine + H2O + UTP => ADP + CTP + L-glutamate(1-) + 2 H+ + phosphate  (cytosol)
   Genes: 398513.5.peg.254 [g125]

10. dihydoorotic acid dehydrogenase (quinone8) (DHORD2), EC 1.3.5.2
   (S)-dihydroorotate + Ubiquinone-8 => Orotate + Ubiquinol-8  (cytosol)
   Genes: 0000000.0.peg.1064 [g146] or (0000000.0.peg.377 [g147] and 0000000.0.peg.378 [g148]) or 0000000.0.peg.886 [g149]

11. dihydroorotic acid (menaquinone-8) (DHORD5), EC 1.3.5.2
   (S)-dihydroorotate + Menaquinone 8 => Menaquinol 8 + Orotate  (cytosol)
   Genes: 398513.5.peg.377 [g150] and 398513.5.peg.378 [g151]

12. (S)-Dihydroorotateoxygen oxidoreductase (DHORDi), EC 1.3.3.1
   (S)-dihydroorotate + O2 => Hydrogen peroxide + Orotate  (cytosol)
   Genes: 0000000.0.peg.1064 [g146] or (0000000.0.peg.377 [g147] and 0000000.0.peg.378 [g148]) or 0000000.0.peg.886 [g149]

13. GAR transformylase-T (GART), EC 2.1.2.-
   ATP + Formate + N1-(5-Phospho-D-ribosyl)glycinamide => ADP + N2-Formyl-N1-(5-phospho-D-ribosyl)glycinamide + H+ + phosphate  (cytosol)
   Genes: 0000000.0.peg.753 [g209]

14. phosphoribosylformylglycinamidine synthase (PRFGS), EC 1.1.1.21
   ATP + N2-Formyl-N1-(5-phospho-D-ribosyl)glycinamide + L-glutamine + H2O => ADP + 2-(Formamido)-N1-(5-phospho-D-ribosyl)acetamidine + L-glutamate(1-) + H+ + phosphate  (cytosol)
   Genes: 398513.5.peg.755 [g350]

15. phosphoribosylaminoimidazole synthase (PRAIS), EC 6.3.3.1
   ATP + 2-(Formamido)-N1-(5-phospho-D-ribosyl)acetamidine => ADP + 5-amino-1-(5-phospho-D-ribosyl)imidazole + 2 H+ + phosphate  (cytosol)
   Genes: 398513.5.peg.764 [g346]

16. glutamine phosphoribosyldiphosphate amidotransferase (GLUPRT), EC 2.4.2.14
   L-glutamine + H2O + 5-Phospho-alpha-D-ribose 1-diphosphate => L-glutamate(1-) + Diphosphate + 5-Phospho-beta-D-ribosylamine  (cytosol)
   Genes: 398513.5.peg.763 [g225]

17. IMP dehydrogenase (IMPD), EC 1.1.1.205
   H2O + IMP + NAD+ => H+ + NADH + Xanthosine 5'-phosphate  (cytosol)
   Genes: 398513.5.peg.1670 [g256] or 398513.5.peg.499 [g257]

18. GMP synthase (GMPS2), EC 6.3.5.2
   ATP + L-glutamine + H2O + Xanthosine 5'-phosphate => AMP + L-glutamate(1-) + GMP + 2 H+ + Diphosphate  (cytosol)
   Genes: 398513.5.peg.1000 [g231] or 398513.5.peg.210 [g232]

19. guanylate kinase (GMPdATP) (GK2), EC 2.7.4.8
   dATP + GMP <=> dADP + GDP  (cytosol)

20. orotidine-5'-phosphate decarboxylase (OMPDC), EC 4.1.1.23
   H+ + Orotidine 5'-phosphate => CO2 + UMP  (cytosol)
   Genes: 398513.5.peg.376 [g310] or 398513.5.peg.737 [g311]

21. phosphoribosylaminoimidazolesuccinocarboxamide synthase (PRASCSi), EC 6.3.2.6
   5-amino-1-(5-phospho-D-ribosyl)imidazole-4-carboxylate + L-aspartate(1-) + ATP => (S)-2-[5-Amino-1-(5-phospho-D-ribosyl)imidazole-4-carboxamido]succinate + ADP + H+ + phosphate  (cytosol)
   Genes: 398513.5.peg.754 [g349]

22. yUMP synthetase (YUMPS), EC 4.2.1.70
   alpha-D-Ribose 5-phosphate + uracil <=> H2O + Pseudouridine 5-phosphate  (cytosol)
   Genes: (0000000.0.peg.1151 [g427] and 0000000.0.peg.1162 [g428] and 0000000.0.peg.427 [g429]) or (0000000.0.peg.1541 [g430] and 0000000.0.peg.1549 [g431])

Genes: 398513.5.peg.63, 398513.5.peg.823, 398513.5.peg.430, 398513.5.peg.373, 398513.5.peg.254, 0000000.0.peg.1064, 0000000.0.peg.377, 0000000.0.peg.378, 0000000.0.peg.886, 398513.5.peg.377, 398513.5.peg.378, 398513.5.peg.1064, 398513.5.peg.886, 398513.5.peg.375, 0000000.0.peg.753, 398513.5.peg.763, 398513.5.peg.1000, 398513.5.peg.210, 398513.5.peg.1670, 398513.5.peg.499, 398513.5.peg.376, 398513.5.peg.737, 398513.5.peg.764, 398513.5.peg.754, 398513.5.peg.755, 0000000.0.peg.1151, 0000000.0.peg.1162, 0000000.0.peg.427, 0000000.0.peg.1541, 0000000.0.peg.1549